Tryptophan metabolism in an organism or community that the file does not name
Subsystem of M_xanthus_model_V4 (BondonMickael/M_xanthus-E_coli-Predation), a genome-scale metabolic model of an organism or community that the file does not name. It holds 6 reactions and 5 genes.
The model file names no subsystems; reactions are grouped by the subsystem or pathway that their identifiers have in BiGG, VMH, KEGG or MetaCyc, so a group may be only a fragment of its pathway.

1. L-Kynurenine,NADPH:oxygen oxidoreductase (3-hydroxylating), EC 1.14.13.9
   H+ + L-Kynurenine + NADPH + O2 -> H2O + 3-Hydroxy-L-kynurenine + NADP  (cytosol)
   Genes: MXAN_0916

2. 3-Hydroxy-L-kynurenine hydrolase, EC 3.7.1.3
   H2O + 3-Hydroxy-L-kynurenine -> 3-Hydroxyanthranilate + L-Alanine + H+  (cytosol)
   Genes: MXAN_0917

3. 3-Hydroxyanthranilate:oxygen 3,4-oxidoreductase (decyclizing), EC 1.13.11.6
   3-Hydroxyanthranilate + O2 -> 2-Amino-3-carboxymuconate semialdehyde + H+  (cytosol)
   Genes: MXAN_0919

4. rxn02989
   2-Amino-3-carboxymuconate semialdehyde -> H2O + Quinolinate  (cytosol)
   Genes: MXAN_0919

5. L-Kynurenine hydrolase, EC 3.7.1.3
   H2O + L-Kynurenine <-> L-Alanine + Anthranilate + H+  (cytosol)
   Genes: MXAN_0917

6. L-tryptophan:oxygen 2,3-oxidoreductase (decyclizing), EC 1.13.11.11, 1.13.11.52
   O2 + L-Tryptophan -> N-Formylkynurenine  (cytosol)
   Genes: MXAN_7400 and MXAN_0731

Genes: MXAN_0917, MXAN_0916, MXAN_0919, MXAN_7400, MXAN_0731